AGORA2 Bacillus cereus biovar anthracis str CI: Heme synthesis
Organism: Bacillus cereus biovar anthracis str CI
10 reactions and 16 genes.

1. glutamate-1-semialdehyde aminotransferase (G1SAT), EC 5.4.3.8
   L-Glutamate 1-semialdehyde <=> 5-Amino-4-oxopentanoate  (cytosol)
   Genes: BACI_RS22105 or BACI_RS02650

2. Porphobilinogen Synthase (PPBNGS), EC 4.2.1.24
   2 5-Amino-4-oxopentanoate => 2 H2O + H+ + Porphobilinogen  (cytosol)
   Genes: BACI_RS22110

3. Hydroxymethylbilane Synthase (HMBS), EC 2.5.1.61, 4.3.1.8
   H2O + 4 Porphobilinogen => Hydroxymethylbilane + 4 Ammonium  (cytosol)
   Genes: BACI_RS22120

4. Uroporphyrinogen-Iii Synthase (UPP3S), EC 4.2.1.75
   Hydroxymethylbilane => H2O + Uroporphyrinogen III  (cytosol)
   Genes: (BACI_RS10510 or BACI_RS22115 or WP_000992330.1) or (WP_000598114.1 or BACI_RS11505)

5. Uroporphyrinogen Decarboxylase (Uroporphyrinogen Iii) (UPPDC1), EC 4.1.1.37
   4 H+ + Uroporphyrinogen III => 4 CO2 + Coproporphyrinogen III  (cytosol)
   Genes: BACI_RS05600

6. Coproporphyrinogen Oxidase (O2 Required) (CPPPGO), EC 1.3.3.3
   Coproporphyrinogen III + 2 H+ + O2 => 2 CO2 + 2 H2O + Protoporphyrinogen IX  (cytosol)
   Genes: BACI_RS21315

7. protoporphyrin hydrolase (PPPH), EC 1.3.3.4
   3 O2 + 2 Protoporphyrinogen IX => 6 H2O + 2 Protoporphyrin  (cytosol)
   Genes: BACI_RS11830 or BACI_RS05610

8. Ferrochelatase, Cytosol (FCLTc)
   Fe2+ + Protoporphyrin => 2 H+ + Protoheme  (cytosol)
   Genes: BACI_RS05605 or BACI_RS05995

9. Heme O synthase (HEMEOS), EC 2.5.1.-
   Farnesyl diphosphate + H2O + Protoheme => Heme O + Diphosphate  (cytosol)
   Genes: BACI_RS19385

10. uroporphyrinogen decarboxylase (uroporphyrinogen I) (UPPDC2b), EC 4.1.1.37
   UroporphyrinogenI + 4 H+ => 4 CO2 + Coproporphyrinogen I  (cytosol)
   Genes: BACI_RS05600